Sulfur cycle - Rhodococcus antarcticus
KEGG pathway rant01320
Organism: Rhodococcus antarcticus (Prokaryotes > Bacteria > Actinomycetota > Rhodococcus)
Genes are placed on KEGG's reference pathway by orthology. The organism may not use every step.
Class: Pathway map

Sulfur is one of the six most common chemical elements CHNOPS that constitute living organisms. This map shows a biogeochemical cycle of sulfur compounds and how different microorganisms are responsible for chemical transformations under different environments including atmospheric, hydrospheric and lithospheric environments. Details of chemical reactions and responsible enzymes are shown in map00920 for Sulfur metabolism. Here chemical transformations are represented by KEGG modules, including sulfur reduction from elemental sulfur to hydrogen sulfide by sulfur-reducing bacteria and archaea, sulfide oxidation from hydrogen sulfide to elemental sulfur by sulfur-oxidizing phototrophs, sulfur oxidataion from thiosulfate to sulfate by sulfur-oxidizing chemotrophs, dissimilatory sulfate reduction by sulfate-reducing bacteria and archaea, and assimilatory sulfate reduction by both prokaryotes and eukaryotes excluding animals.

Reactions:
  Hydrogen sulfide => L-Cysteine. O-Acetyl-L-serine + Hydrogen sulfide <=> L-Cysteine + Acetate (R00897, EC 2.5.1.47). Catalysed by cysteine synthase: RHODO2019_01820, cysK (RHODO2019_15040).

Other genes on the map:
  RHODO2019_13460: DoxX family membrane protein [K16937; EC 1.8.5.2]

Modules complete in this genome:
  Cysteine biosynthesis, serine => cysteine (M00021)
